Biosynthesis of cofactors - Streptomyces sp. SCPE 10
KEGG pathway stsc01240
Organism: Streptomyces sp. SCPE 10
Genes are placed on KEGG's reference pathway by orthology. The organism may not use every step.
Only part of this genome's gene assignments is listed here.
Class: Pathway map

## Reactions
Cobalt-sirohydrochlorin => Cobalt-factor III. Cobalt-sirohydrochlorin + S-Adenosyl-L-methionine <=> Cobalt-factor III + S-Adenosyl-L-homocysteine (R05808, EC 2.1.1.151). Catalysed by precorrin-2/cobalt-factor-2 C20-methyltransferase: cobI (ACSP97_09280).
Cobalt-factor III => Cobalt-precorrin 4. S-Adenosyl-L-methionine + Cobalt-factor III + Reduced acceptor <=> S-Adenosyl-L-homocysteine + Cobalt-precorrin 4 + Acceptor (R11580, EC 2.1.1.272). Catalysed by cobalt-precorrin 5A hydrolase / cobalt-factor III methyltransferase / precorrin-3B C17-methyltransferase: cobJ (ACSP97_09300).
Cobalt-precorrin 5A => Cobalt-precorrin 5B. Cobalt-precorrin 5A + H2O <=> Cobalt-precorrin 5B + Acetaldehyde (R07772, EC 3.7.1.12). Catalysed by cobalt-precorrin 5A hydrolase / cobalt-factor III methyltransferase / precorrin-3B C17-methyltransferase: cobJ.
Precorrin 2 => Precorrin 3A. S-Adenosyl-L-methionine + Precorrin 2 <=> S-Adenosyl-L-homocysteine + Precorrin 3A + H+ (R03948, EC 2.1.1.130). Catalysed by precorrin-2/cobalt-factor-2 C20-methyltransferase: cobI.
Precorrin 3B => Precorrin 4. S-Adenosyl-L-methionine + Precorrin 3B <=> S-Adenosyl-L-homocysteine + Precorrin 4 (R05180, EC 2.1.1.131). Catalysed by cobalt-precorrin 5A hydrolase / cobalt-factor III methyltransferase / precorrin-3B C17-methyltransferase: cobJ.
L-Glutamate => L-Glutamyl-tRNA(Glu). tRNA(Glu) + L-Glutamate + ATP <=> L-Glutamyl-tRNA(Glu) + Diphosphate + AMP (R05578, EC 6.1.1.17). Catalysed by glutamyl-tRNA synthetase: gltX (ACSP97_25135).
Malonyl-[acp] methyl ester => 3-Ketoglutaryl-[acp] methyl ester. Malonyl-[acp] methyl ester + Malonyl-[acyl-carrier protein] <=> 3-Ketoglutaryl-[acp] methyl ester + CO2 + Acyl-carrier protein (R10115, EC 2.3.1.179). Catalysed by 3-oxoacyl-[acyl-carrier-protein] synthase II: fabF (ACSP97_11935).
Glutaryl-[acp] methyl ester => 3-Ketopimeloyl-[acp] methyl ester. Glutaryl-[acp] methyl ester + Malonyl-[acyl-carrier protein] <=> 3-Ketopimeloyl-[acp] methyl ester + CO2 + Acyl-carrier protein (R10119, EC 2.3.1.179). Catalysed by 3-oxoacyl-[acyl-carrier-protein] synthase II: fabF.
6-(Hydroxymethyl)-7,8-dihydropterin => Dihydropteroate. 6-(Hydroxymethyl)-7,8-dihydropterin + 4-Aminobenzoate <=> Dihydropteroate + H2O (R03066, EC 2.5.1.15). Catalysed by dihydropteroate synthase: folP (ACSP97_20010).
6-Hydroxymethyl-7,8-dihydropterin diphosphate => Dihydropteroate. 6-Hydroxymethyl-7,8-dihydropterin diphosphate + 4-Aminobenzoate <=> Diphosphate + Dihydropteroate (R03067, EC 2.5.1.15). Catalysed by dihydropteroate synthase: folP.
Orotate + 5-Phospho-alpha-D-ribose 1-diphosphate => Orotidine 5'-phosphate. Orotidine 5'-phosphate + Diphosphate <=> Orotate + 5-Phospho-alpha-D-ribose 1-diphosphate (R01870, EC 2.4.2.10). Catalysed by orotate phosphoribosyltransferase: pyrE (ACSP97_17125).
(2S)-Lactyl-2-diphospho-5'-guanosine + 7,8-Didemethyl-8-hydroxy-5-deazariboflavin => Coenzyme F420-0. 7,8-Didemethyl-8-hydroxy-5-deazariboflavin + (2S)-Lactyl-2-diphospho-5'-guanosine <=> Coenzyme F420-0 + GMP (R09398, EC 2.7.8.28). Catalysed by LPPG:FO 2-phospho-L-lactate transferase: cofD (ACSP97_14975).
L-Glutamate => gamma-L-Glutamyl-L-cysteine. ATP + L-Glutamate + L-Cysteine <=> ADP + Orthophosphate + gamma-L-Glutamyl-L-cysteine (R00894, EC 6.3.2.2). Catalysed by glutamate---cysteine ligase: egtA (ACSP97_32100).
D-Ribose 5-phosphate + D-Glyceraldehyde 3-phosphate + L-Glutamine => Pyridoxal phosphate. D-Ribose 5-phosphate + D-Glyceraldehyde 3-phosphate + L-Glutamine <=> Pyridoxal phosphate + L-Glutamate + 3 H2O + Orthophosphate (R10089, EC 4.3.3.6). Catalysed by pyridoxal 5'-phosphate synthase pdxS subunit: pdxS (ACSP97_07565).
Enzyme N6-(dihydrolipoyl)lysine <=> Enzyme N6-(lipoyl)lysine. Enzyme N6-(dihydrolipoyl)lysine + NAD+ <=> Enzyme N6-(lipoyl)lysine + NADH + H+ (R07618, EC 1.8.1.4). Catalysed by dihydrolipoyl dehydrogenase: lpdA (ACSP97_10855), lpdA (ACSP97_27905).
L-Methionine => S-Adenosyl-L-methionine. Orthophosphate + Diphosphate + S-Adenosyl-L-methionine <=> ATP + L-Methionine + H2O (R00177, EC 2.5.1.6). Catalysed by S-adenosylmethionine synthetase: metK (ACSP97_01910), metK (ACSP97_07340).

## Other genes on the map
folK (ACSP97_19995): 2-amino-4-hydroxy-6-hydroxymethyldihydropteridine diphosphokinase [K00950; EC 2.7.6.3]
